One subsystem of AGORA2 Campylobacter jejuni subsp jejuni LMG 23269, a genome-scale metabolic model of Campylobacter jejuni subsp jejuni LMG 23269, version 2.01: 4 reactions and 2 genes.

1. Coniferyl aldehyde:NADP oxidoreductase
   Coniferaldehyde + Water + Nicotinamide adenine dinucleotide phosphate ⇌ Ferulate + 2 proton + Nicotinamide adenine dinucleotide phosphate - reduced  (cytosol)
   Genes: WP_002854989.1 or CJE114_RS01910

2. Coniferyl aldehyde:NAD oxidoreductase
   Coniferaldehyde + Water + Nicotinamide adenine dinucleotide ⇌ Ferulate + 2 proton + Nicotinamide adenine dinucleotide - reduced  (cytosol)
   Genes: WP_002854989.1 or CJE114_RS01910

3. sinapoyl aldehyde:NADP oxidoreductase
   Water + Nicotinamide adenine dinucleotide phosphate + Sinapaldehyde ⇌ 2 proton + Nicotinamide adenine dinucleotide phosphate - reduced + Sinapate  (cytosol)
   Genes: WP_002854989.1 or CJE114_RS01910

4. sinapoyl aldehyde:NAD oxidoreductase
   Water + Nicotinamide adenine dinucleotide + Sinapaldehyde ⇌ 2 proton + Nicotinamide adenine dinucleotide - reduced + Sinapate  (cytosol)
   Genes: CJE114_RS01910 or WP_002854989.1

Genes: WP_002854989.1, CJE114_RS01910

Subsystem: Phenylpropanoid biosynthesis